iE2348C_1286 (pascalaldo/bigg_models_data): Transport
Organism: an organism or community that the file does not name
24 reactions and 15 genes.

reaction | equation | compartment | EC | gene rule | PMID
OCDCEAt2pp: Octadecenoate transport via proton symport | octadecenoate (n-C18:1) [periplasm] + H+ [periplasm] => H+ [cytosol] + octadecenoate (n-C18:1) [cytosol] | several | - | E2348C_2484 | -
GLYBt6pp: betaine (glycine betaine) transport in/out via proton symport | Glycine betaine [periplasm] + H+ [periplasm] <=> H+ [cytosol] + Glycine betaine [cytosol] | several | - | E2348C_4439 | -
HDCAt2pp: Hexadecanoate transport via proton symport | Hexadecanoate (n-C16:0) [periplasm] + H+ [periplasm] => H+ [cytosol] + Hexadecanoate (n-C16:0) [cytosol] | several | - | E2348C_2483 | -
DXYLUDtex: 1-deoxy-d-xyluose transport | 1-deoxy-D-xylulose [extracellular space] <=> 1-deoxy-D-xylulose [periplasm] | several | - | E2348C_0234 or E2348C_1538 or E2348C_2360 | -
CHITOBpts: Chitobiose transport via PTS | Phosphoenolpyruvate [cytosol] + Chitobiose [periplasm] => chitobiose-6-phosphate [cytosol] + Pyruvate [cytosol] | several | - | E2348C_1864 and E2348C_1866 and E2348C_1865 and E2348C_2601 and E2348C_2602 | - Closed in the default model.
RNAMtpp: Nicotinamide riboside transport | N-Ribosylnicotinamide [periplasm] => N-Ribosylnicotinamide [cytosol] | several | - | E2348C_0628 | -
OCDCAt2pp: Octadecanoate transport via proton symport | octadecanoate (n-C18:0) [periplasm] + H+ [periplasm] => H+ [cytosol] + octadecanoate (n-C18:0) [cytosol] | several | - | E2348C_2484 | -
GULNLtex: L-gulonate transport | L-gulonate [extracellular space] <=> L-gulonate [periplasm] | several | - | E2348C_0234 or E2348C_1538 or E2348C_2360 | -
TTDCAt2pp: Tetradecanoate transport via proton symport | tetradecanoate (n-C14:0) [periplasm] + H+ [periplasm] => H+ [cytosol] + tetradecanoate (n-C14:0) [cytosol] | several | - | E2348C_2485 | -
DDCAt2pp: Dodecanoate transport via proton symport | Dodecanoate (n-C12:0) [periplasm] + H+ [periplasm] => H+ [cytosol] + Dodecanoate (n-C12:0) [cytosol] | several | - | E2348C_2485 | -
INOSTtpp: myo-inositol transport | H+ [periplasm] + myo-Inositol [periplasm] => H+ [cytosol] + myo-Inositol [cytosol] | several | - | - | -
INSTt2r: inositol transport in via proton symport | H+ [extracellular space] + myo-Inositol [extracellular space] <=> H+ [cytosol] + myo-Inositol [cytosol] | several | - | - | -
TCBt2ex: tricarballylate transport into periplasm | tricarballylate [extracellular space] => tricarballylate [periplasm] | several | - | - | -
LEUt4rpp: L-leucine transport in via sodium symport | Sodium [periplasm] + L-Leucine [periplasm] <=> Sodium [cytosol] + L-Leucine [cytosol] | several | - | E2348C_0336 | -
4HTHRtex: 4-hydroxy-L-threonine transport | 4-Hydroxy-L-threonine [extracellular space] <=> 4-Hydroxy-L-threonine [periplasm] | several | - | E2348C_0234 or E2348C_1538 or E2348C_2360 | -
CYNTt2pp: Cyanate transport via proton symport (periplasm) | Cyanate [periplasm] + H+ [periplasm] => H+ [cytosol] + Cyanate [cytosol] | several | - | - | -
MMETt2pp: S-methylmethionine permease (periplasm) | S-Methyl-L-methionine [periplasm] + H+ [periplasm] => H+ [cytosol] + S-Methyl-L-methionine [cytosol] | several | - | - | -
5DGLCNt2rpp: 5-Dehydro-D-gluconate transport via proton symport; reversible (periplasm) | 5-Dehydro-D-gluconate [periplasm] + H+ [periplasm] <=> H+ [cytosol] + 5-Dehydro-D-gluconate [cytosol] | several | - | - | -
IDONt2rpp: L-idonate transport via proton symport; reversible (periplasm) | H+ [periplasm] + L-Idonate [periplasm] <=> L-Idonate [cytosol] + H+ [cytosol] | several | 3.6.3 | - | -
PSCLYSt2pp: psicoselysine transport via proton symport (periplasm) | psicoselysine [periplasm] + H+ [periplasm] => H+ [cytosol] + psicoselysine [cytosol] | several | - | - | -
INDOLEt2pp: Indole transport via proton symport; irreversible (periplasm) | H+ [cytosol] + Indole [cytosol] => H+ [periplasm] + Indole [periplasm] | several | - | E2348C_0398 | -
HPPPNt2rpp: 3-(3-hydroxyphenyl)propionate transport via proton symport; reversible (periplasm) | 3-(3-hydroxy-phenyl)propionate [periplasm] + H+ [periplasm] <=> 3-(3-hydroxy-phenyl)propionate [cytosol] + H+ [cytosol] | several | - | - | -
SBTptspp: D-sorbitol transport via PEP:Pyr PTS (periplasm) | Phosphoenolpyruvate [cytosol] + D-Sorbitol [periplasm] => D-Sorbitol 6-phosphate [cytosol] + Pyruvate [cytosol] | several | - | - | -
HCINNMt2rpp: 3-hydroxycinnamic acid transport via proton symport; reversible (periplasm) | 3-hydroxycinnamic acid [periplasm] + H+ [periplasm] <=> H+ [cytosol] + 3-hydroxycinnamic acid [cytosol] | several | - | - | -

Genes: E2348C_2484, E2348C_4439, E2348C_2483, E2348C_0234, E2348C_1538, E2348C_2360, E2348C_1864, E2348C_1866, E2348C_1865, E2348C_2601, E2348C_2602, E2348C_0628, E2348C_2485, E2348C_0336, E2348C_0398